bin86.mdl (vicru93/Community-scale-metabolic-modelling-in-AD): Pantothenate and CoA biosynthesis
Organism: an organism or community that the file does not name
7 reactions and 8 genes.
The model file names no subsystems; reactions are grouped by the subsystem or pathway that their identifiers have in BiGG, VMH, KEGG or MetaCyc, so a group may be only a fragment of its pathway.

1. CoA:apo-[acyl-carrier-protein] pantetheinephosphotransferase, EC 2.7.8.7, 2.7.8.-
   CoA + apo-ACP <-> Adenosine 3-5-bisphosphate + ACP  (cytosol)
   Genes: bin86.fa_assembly.RAST.CDS.2094_mRNA and bin86.fa_assembly.RAST.CDS.2094

2. ATP:pantothenate 4'-phosphotransferase, EC 2.7.1.33
   ATP + PAN -> ADP + H+ + 4-phosphopantothenate  (cytosol)
   Genes: bin86.fa_assembly.RAST.CDS.326 and bin86.fa_assembly.RAST.CDS.326_mRNA

3. ATP:pantothenate 4'-phosphotransferase, EC 2.7.1.34, 2.7.1.33
   ATP + Pantetheine -> ADP + H+ + Phosphopantetheine  (cytosol)
   Genes: bin86.fa_assembly.RAST.CDS.326 and bin86.fa_assembly.RAST.CDS.326_mRNA

4. ATP:pantetheine-4'-phosphate adenylyltransferase, EC 2.7.7.3
   ATP + Phosphopantetheine -> PPi + Dephospho-CoA  (cytosol)
   Genes: bin86.fa_assembly.RAST.CDS.73_mRNA and bin86.fa_assembly.RAST.CDS.73

5. ATP:dephospho-CoA 3'-phosphotransferase, EC 2.7.1.24
   ATP + Dephospho-CoA -> ADP + CoA + H+  (cytosol)
   Genes: bin86.fa_assembly.RAST.CDS.588_mRNA and bin86.fa_assembly.RAST.CDS.588

6. 2,3-Dihydroxy-3-methylbutanoate:NADP+ oxidoreductase (isomerizing), EC 1.1.1.86
   NADPH + H+ + ALCTT -> NADP + 2,3-Dihydroxy-isovalerate  (cytosol)

7. 2,3-Dihydroxy-3-methylbutanoate hydro-lyase, EC 4.2.1.9
   2,3-Dihydroxy-isovalerate -> H2O + 3-Methyl-2-oxobutanoate  (cytosol)